AGORA2 Escherichia coli 5905: O-glycan degradation
Organism: Escherichia coli 5905
5 reactions and 3 genes.

1. GD1b synthase (GD1BS)
   CMP-N-acetyl-beta-neuraminate(2-) + ganglioside GM1 <-> CMP + GD1b + H+  (cytosol)
   Genes: BE22_RS21840 or WP_000347215.1

2. GD2 synthase (GD2S)
   N-Acetyl-D-galactosaminyl-1,4-beta-N-acetylneuraminyl-2,3-alpha-D- galactosyl-1,4-beta-D-glucosylceramide + CMP-N-acetyl-beta-neuraminate(2-) <-> CMP + GD2 + H+  (cytosol)
   Genes: WP_000347215.1 or BE22_RS21840

3. GQ1 synthase (GQ1S)
   CMP-N-acetyl-beta-neuraminate(2-) + GT1a <-> CMP + GQ1 + H+  (cytosol)
   Genes: WP_000347215.1 or BE22_RS21840

4. GT1b synthase (GT1BS)
   CMP-N-acetyl-beta-neuraminate(2-) + N-acetylneuraminosyl-D-galactosyl-N-acetyl-D-galactosaminyl-(N-acetylneuraminosyl)-D-galactosyl-D-glucosylceramide dianion <-> CMP + GT1b + H+  (cytosol)
   Genes: WP_000347215.1 or BE22_RS21840

5. Sialidase, Cytosol (Neu2) (NEU23)
   GT1b + H2O -> N-acetylneuraminate + GD1b  (cytosol)
   Genes: WP_000871482.1